AGORA2 Eisenbergiella nov ERR2221109: Butanoate metabolism
Organism: Eisenbergiella nov ERR2221109
4 reactions and 5 genes.

- crotonoyl-CoA(4-) + H+ + NADH <=> Butanoyl-CoA + NAD+ in the cytosol. acyl-CoA dehydrogenase (butanoyl-CoA) (EC 1.3.8.1), encoded by ERR2221109.contigs.RAST.CDS.3576 or ERR2221109.contigs.RAST.CDS.3869. MetaNetX MNXR410.
- Butanoyl-CoA + phosphate <=> Butanoyl phosphate + CoA in the cytosol. Phosphate butyryltransferase (EC 2.3.1.19), encoded by ERR2221109.contigs.RAST.CDS.3543. MetaNetX MNXR5821.
- ATP + Butyrate <=> ADP + Butanoyl phosphate in the cytosol. Butyrate kinase, reversible (EC 2.7.2.7), encoded by ERR2221109.contigs.RAST.CDS.3544. MetaNetX MNXR6040.
- Acetoacetyl-CoA + H+ + NADPH => (S)-3-hydroxybutanoyl-CoA(4-) + NADP+ in the cytosol. acetoacetyl-CoA reductase reversible, encoded by ERR2221109.contigs.RAST.CDS.3577.